Biosynthesis of amino acids - Caldicellulosiruptor kronotskyensis
KEGG pathway ckn01230
Organism: Caldicellulosiruptor kronotskyensis (Prokaryotes > Bacteria > other Bacillota > Caldicellulosiruptor)
The steps and any description are KEGG's general ones. This genome's genes are matched to them by orthology.
Class: Pathway map

Valine/isoleucine biosynthesis, pyruvate => valine / 2-oxobutanoate => isoleucine (module M00019, complete in this genome)
Step 1: Pyruvate => (S)-2-Acetolactate. (S)-2-Acetolactate + CO2 <=> 2 Pyruvate (R00226, EC 2.2.1.6). Catalysed by acetolactate synthase I/II/III large subunit: Calkro_1960, Calkro_2145; acetolactate synthase I/III small subunit: Calkro_2144.
Step 2: (S)-2-Acetolactate <=> 3-Hydroxy-3-methyl-2-oxobutanoic acid (R05071, EC 1.1.1.86). Catalysed by ketol-acid reductoisomerase: Calkro_2143.
Step 3: 3-Hydroxy-3-methyl-2-oxobutanoic acid => (R)-2,3-Dihydroxy-3-methylbutanoate. (R)-2,3-Dihydroxy-3-methylbutanoate + NADP+ <=> 3-Hydroxy-3-methyl-2-oxobutanoic acid + NADPH + H+ (R04440, EC 1.1.1.86). Catalysed by ketol-acid reductoisomerase: Calkro_2143.
* Alternative to steps 2-3: (S)-2-Acetolactate => (R)-2,3-Dihydroxy-3-methylbutanoate. (R)-2,3-Dihydroxy-3-methylbutanoate + NADP+ <=> (S)-2-Acetolactate + NADPH + H+ (R04439, EC 1.1.1.86). Catalysed by ketol-acid reductoisomerase: Calkro_2143.
Step 4: (R)-2,3-Dihydroxy-3-methylbutanoate => 3-Methyl-2-oxobutanoic acid. (R)-2,3-Dihydroxy-3-methylbutanoate <=> 3-Methyl-2-oxobutanoic acid + H2O (R04441, EC 4.2.1.9). Catalysed by dihydroxy-acid dehydratase: Calkro_1961.
Step 5: 3-Methyl-2-oxobutanoic acid <=> L-Valine. L-Valine + 2-Oxoglutarate <=> 3-Methyl-2-oxobutanoic acid + L-Glutamate (R01214, EC 2.6.1.42). Catalysed by branched-chain amino acid aminotransferase: Calkro_1962.
Step 6: New starting compound: 2-Oxobutanoate => (S)-2-Aceto-2-hydroxybutanoate. Pyruvate + 2-Oxobutanoate <=> (S)-2-Aceto-2-hydroxybutanoate + CO2 (R08648, EC 2.2.1.6). Catalysed by acetolactate synthase I/II/III large subunit: Calkro_1960, Calkro_2145; acetolactate synthase I/III small subunit: Calkro_2144.
Step 7: (S)-2-Aceto-2-hydroxybutanoate <=> (R)-3-Hydroxy-3-methyl-2-oxopentanoate (R05069, EC 1.1.1.86). Catalysed by ketol-acid reductoisomerase: Calkro_2143.
Step 8: (R)-3-Hydroxy-3-methyl-2-oxopentanoate => (R)-2,3-Dihydroxy-3-methylpentanoate. (R)-2,3-Dihydroxy-3-methylpentanoate + NADP+ <=> (R)-3-Hydroxy-3-methyl-2-oxopentanoate + NADPH + H+ (R05068, EC 1.1.1.86). Catalysed by ketol-acid reductoisomerase: Calkro_2143.
Step 9: (R)-2,3-Dihydroxy-3-methylpentanoate => (S)-3-Methyl-2-oxopentanoic acid. (R)-2,3-Dihydroxy-3-methylpentanoate <=> (S)-3-Methyl-2-oxopentanoic acid + H2O (R05070, EC 4.2.1.9). Catalysed by dihydroxy-acid dehydratase: Calkro_1961.
Step 10: (S)-3-Methyl-2-oxopentanoic acid <=> L-Isoleucine. L-Isoleucine + 2-Oxoglutarate <=> (S)-3-Methyl-2-oxopentanoic acid + L-Glutamate (R02199, EC 2.6.1.42). Catalysed by branched-chain amino acid aminotransferase: Calkro_1962.

Lysine biosynthesis, DAP aminotransferase pathway, aspartate => lysine (module M00527, complete in this genome)
Step 1: L-Aspartate => 4-Phospho-L-aspartate. ATP + L-Aspartate <=> ADP + 4-Phospho-L-aspartate (R00480, EC 2.7.2.4). Catalysed by aspartate kinase: Calkro_0731.
Step 2: 4-Phospho-L-aspartate => L-Aspartate 4-semialdehyde. L-Aspartate 4-semialdehyde + Orthophosphate + NADP+ <=> 4-Phospho-L-aspartate + NADPH + H+ (R02291, EC 1.2.1.11). Catalysed by aspartate-semialdehyde dehydrogenase: Calkro_1562.
Step 3: L-Aspartate 4-semialdehyde => (2S,4S)-4-Hydroxy-2,3,4,5-tetrahydrodipicolinate. L-Aspartate 4-semialdehyde + Pyruvate <=> (2S,4S)-4-Hydroxy-2,3,4,5-tetrahydrodipicolinate + H2O (R10147, EC 4.3.3.7). Catalysed by 4-hydroxy-tetrahydrodipicolinate synthase: Calkro_1563.
Step 4: (2S,4S)-4-Hydroxy-2,3,4,5-tetrahydrodipicolinate => 2,3,4,5-Tetrahydrodipicolinate. 2,3,4,5-Tetrahydrodipicolinate + NAD+ + H2O <=> (2S,4S)-4-Hydroxy-2,3,4,5-tetrahydrodipicolinate + NADH + H+ (R04198, EC 1.17.1.8). Catalysed by 4-hydroxy-tetrahydrodipicolinate reductase: Calkro_1564. Alternatively: 2,3,4,5-Tetrahydrodipicolinate + NADP+ + H2O <=> (2S,4S)-4-Hydroxy-2,3,4,5-tetrahydrodipicolinate + NADPH + H+ (R04199, EC 1.17.1.8). Catalysed by 4-hydroxy-tetrahydrodipicolinate reductase: Calkro_1564.
Step 5: 2,3,4,5-Tetrahydrodipicolinate => LL-2,6-Diaminoheptanedioate. LL-2,6-Diaminoheptanedioate + 2-Oxoglutarate <=> 2,3,4,5-Tetrahydrodipicolinate + L-Glutamate + H2O (R07613, EC 2.6.1.83). Catalysed by LL-diaminopimelate aminotransferase: Calkro_2087.
Step 6: LL-2,6-Diaminoheptanedioate <=> meso-2,6-Diaminoheptanedioate (R02735, EC 5.1.1.7). Catalysed by diaminopimelate epimerase: Calkro_0517.
Step 7: meso-2,6-Diaminoheptanedioate => L-Lysine. meso-2,6-Diaminoheptanedioate <=> L-Lysine + CO2 (R00451, EC 4.1.1.20). Catalysed by diaminopimelate decarboxylase: Calkro_1863.

Histidine biosynthesis, PRPP => histidine (module M00026, complete in this genome)
Step 1: 5-Phospho-alpha-D-ribose 1-diphosphate => 1-(5-Phospho-D-ribosyl)-ATP. 1-(5-Phospho-D-ribosyl)-ATP + Diphosphate <=> ATP + 5-Phospho-alpha-D-ribose 1-diphosphate (R01071, EC 2.4.2.17). Catalysed by ATP phosphoribosyltransferase: Calkro_1231; ATP phosphoribosyltransferase regulatory subunit: Calkro_1230.
Step 2: 1-(5-Phospho-D-ribosyl)-ATP => Phosphoribosyl-AMP. 1-(5-Phospho-D-ribosyl)-ATP + H2O <=> Phosphoribosyl-AMP + Diphosphate (R04035, EC 3.6.1.31). Catalysed by phosphoribosyl-AMP cyclohydrolase / phosphoribosyl-ATP pyrophosphohydrolase: Calkro_1238.
Step 3: Phosphoribosyl-AMP => 5-(5-Phospho-D-ribosylaminoformimino)-1-(5-phosphoribosyl)-imidazole-4-carboxamide. Phosphoribosyl-AMP + H2O <=> 5-(5-Phospho-D-ribosylaminoformimino)-1-(5-phosphoribosyl)-imidazole-4-carboxamide (R04037, EC 3.5.4.19). Catalysed by phosphoribosyl-AMP cyclohydrolase / phosphoribosyl-ATP pyrophosphohydrolase: Calkro_1238.
Step 4: 5-(5-Phospho-D-ribosylaminoformimino)-1-(5-phosphoribosyl)-imidazole-4-carboxamide <=> N-(5'-Phospho-D-1'-ribulosylformimino)-5-amino-1-(5''-phospho-D-ribosyl)-4-imidazolecarboxamide (R04640, EC 5.3.1.16). Catalysed by phosphoribosylformimino-5-aminoimidazole carboxamide ribotide isomerase: Calkro_1236.
Step 5: N-(5'-Phospho-D-1'-ribulosylformimino)-5-amino-1-(5''-phospho-D-ribosyl)-4-imidazolecarboxamide => D-erythro-1-(Imidazol-4-yl)glycerol 3-phosphate. N-(5'-Phospho-D-1'-ribulosylformimino)-5-amino-1-(5''-phospho-D-ribosyl)-4-imidazolecarboxamide + L-Glutamine <=> D-erythro-1-(Imidazol-4-yl)glycerol 3-phosphate + 1-(5'-Phosphoribosyl)-5-amino-4-imidazolecarboxamide + L-Glutamate (R04558, EC 4.3.2.10). Catalysed by imidazole glycerol-phosphate synthase subunit HisF: Calkro_1237; imidazole glycerol-phosphate synthase subunit HisH: Calkro_1235.
Step 6: D-erythro-1-(Imidazol-4-yl)glycerol 3-phosphate => 3-(Imidazol-4-yl)-2-oxopropyl phosphate. D-erythro-1-(Imidazol-4-yl)glycerol 3-phosphate <=> 3-(Imidazol-4-yl)-2-oxopropyl phosphate + H2O (R03457, EC 4.2.1.19). Catalysed by imidazoleglycerol-phosphate dehydratase: Calkro_1234.
Step 7: 3-(Imidazol-4-yl)-2-oxopropyl phosphate => L-Histidinol phosphate. L-Histidinol phosphate + 2-Oxoglutarate <=> 3-(Imidazol-4-yl)-2-oxopropyl phosphate + L-Glutamate (R03243, EC 2.6.1.9). Catalysed by histidinol-phosphate aminotransferase: Calkro_1233, Calkro_1807.
Step 8: L-Histidinol phosphate => L-Histidinol. L-Histidinol phosphate + H2O <=> L-Histidinol + Orthophosphate (R03013, EC 3.1.3.15). Catalysed by histidinol-phosphatase (PHP family): Calkro_1004.
Step 9: L-Histidinol => L-Histidinal. L-Histidinol + NAD+ <=> L-Histidinal + NADH + H+ (R03012, EC 1.1.1.23). Catalysed by histidinol dehydrogenase: Calkro_1232.
Step 10: L-Histidinal => L-Histidine. L-Histidinal + H2O + NAD+ <=> L-Histidine + NADH + H+ (R01163, EC 1.1.1.23). Catalysed by histidinol dehydrogenase: Calkro_1232.

Tryptophan biosynthesis, chorismate => tryptophan (module M00023, complete in this genome)
Step 1: Chorismate => Anthranilate. Chorismate + Ammonia <=> Anthranilate + Pyruvate + H2O (R00985, EC 4.1.3.27). Catalysed by anthranilate synthase component I: Calkro_1019; anthranilate synthase component II: Calkro_1020. Alternatively: Chorismate + L-Glutamine <=> Anthranilate + Pyruvate + L-Glutamate (R00986, EC 4.1.3.27). Catalysed by anthranilate synthase component I: Calkro_1019; anthranilate synthase component II: Calkro_1020.
Step 2: Anthranilate => N-(5-Phospho-D-ribosyl)anthranilate. N-(5-Phospho-D-ribosyl)anthranilate + Diphosphate <=> Anthranilate + 5-Phospho-alpha-D-ribose 1-diphosphate (R01073, EC 2.4.2.18). Catalysed by anthranilate phosphoribosyltransferase: Calkro_1021.
Step 3: N-(5-Phospho-D-ribosyl)anthranilate <=> 1-(2-Carboxyphenylamino)-1-deoxy-D-ribulose 5-phosphate (R03509, EC 5.3.1.24). Catalysed by phosphoribosylanthranilate isomerase: Calkro_1023.
Step 4: 1-(2-Carboxyphenylamino)-1-deoxy-D-ribulose 5-phosphate => Indoleglycerol phosphate. 1-(2-Carboxyphenylamino)-1-deoxy-D-ribulose 5-phosphate <=> Indoleglycerol phosphate + CO2 + H2O (R03508, EC 4.1.1.48). Catalysed by indole-3-glycerol phosphate synthase: Calkro_1022.
Step 5: Indoleglycerol phosphate => L-Tryptophan. L-Serine + Indoleglycerol phosphate <=> L-Tryptophan + D-Glyceraldehyde 3-phosphate + H2O (R02722, EC 4.2.1.20). Catalysed by tryptophan synthase alpha chain: Calkro_1025; tryptophan synthase beta chain: Calkro_1024.

Glycolysis, core module involving three-carbon compounds (module M00002, complete in this genome)
Step 1: Glycerone phosphate <=> D-Glyceraldehyde 3-phosphate. D-Glyceraldehyde 3-phosphate <=> Glycerone phosphate (R01015, EC 5.3.1.1). Catalysed by triosephosphate isomerase (TIM): Calkro_1304.
Step 2: D-Glyceraldehyde 3-phosphate <=> 3-Phospho-D-glyceroyl phosphate. D-Glyceraldehyde 3-phosphate + Orthophosphate + NAD+ <=> 3-Phospho-D-glyceroyl phosphate + NADH + H+ (R01061, EC 1.2.1.12). Catalysed by glyceraldehyde 3-phosphate dehydrogenase (phosphorylating): Calkro_1303.
Step 3: 3-Phospho-D-glyceroyl phosphate <=> 3-Phospho-D-glycerate. ATP + 3-Phospho-D-glycerate <=> ADP + 3-Phospho-D-glyceroyl phosphate (R01512, EC 2.7.2.3). Catalysed by phosphoglycerate kinase: Calkro_1304.
Step 4: 3-Phospho-D-glycerate <=> 2-Phospho-D-glycerate. 2-Phospho-D-glycerate <=> 3-Phospho-D-glycerate (R01518, EC 5.4.2.12). Catalysed by 2,3-bisphosphoglycerate-independent phosphoglycerate mutase: Calkro_1305, Calkro_2211.
Step 5: 2-Phospho-D-glycerate <=> Phosphoenolpyruvate. 2-Phospho-D-glycerate <=> Phosphoenolpyruvate + H2O (R00658, EC 4.2.1.11). Catalysed by enolase 1/2/3: Calkro_1306.
Step 6: Phosphoenolpyruvate => Pyruvate. ATP + Pyruvate <=> ADP + Phosphoenolpyruvate (R00200, EC 2.7.1.40). Catalysed by pyruvate kinase: Calkro_1435.

Threonine biosynthesis, aspartate => homoserine => threonine (module M00018, complete in this genome)
Step 1: L-Aspartate => 4-Phospho-L-aspartate. Reaction R00480 (Calkro_0731), as in step 1 of module M00527.
Step 2: 4-Phospho-L-aspartate => L-Aspartate 4-semialdehyde. Reaction R02291 (Calkro_1562), as in step 2 of module M00527.
Step 3: L-Aspartate 4-semialdehyde => L-Homoserine. L-Homoserine + NAD+ <=> L-Aspartate 4-semialdehyde + NADH + H+ (R01773, EC 1.1.1.3). Catalysed by homoserine dehydrogenase: Calkro_0733. Alternatively: L-Homoserine + NADP+ <=> L-Aspartate 4-semialdehyde + NADPH + H+ (R01775, EC 1.1.1.3). Catalysed by homoserine dehydrogenase: Calkro_0733.
Step 4: L-Homoserine => O-Phospho-L-homoserine. ATP + L-Homoserine <=> ADP + O-Phospho-L-homoserine (R01771, EC 2.7.1.39). Catalysed by homoserine kinase: Calkro_0732.
Step 5: O-Phospho-L-homoserine => L-Threonine. O-Phospho-L-homoserine + H2O <=> L-Threonine + Orthophosphate (R01466, EC 4.2.3.1). Catalysed by threonine synthase: Calkro_1971.

Pentose phosphate pathway, non-oxidative phase, fructose-6P => ribose-5P (module M00007, complete in this genome)
Step 1: D-Fructose 6-phosphate + D-Glyceraldehyde 3-phosphate <=> D-Erythrose 4-phosphate + D-Xylulose 5-phosphate (R01067, EC 2.2.1.1). Catalysed by transketolase: Calkro_0226, Calkro_0597, Calkro_0598.
Step 2: D-Erythrose 4-phosphate + D-Fructose 6-phosphate <=> Sedoheptulose 7-phosphate + D-Glyceraldehyde 3-phosphate. Sedoheptulose 7-phosphate + D-Glyceraldehyde 3-phosphate <=> D-Erythrose 4-phosphate + D-Fructose 6-phosphate (R08575, EC 2.2.1.2). Catalysed by transaldolase: Calkro_1221.
Step 3: Sedoheptulose 7-phosphate + D-Glyceraldehyde 3-phosphate <=> D-Ribose 5-phosphate + D-Xylulose 5-phosphate (R01641, EC 2.2.1.1). Catalysed by transketolase: Calkro_0226, Calkro_0597, Calkro_0598.
Step 4: D-Xylulose 5-phosphate <=> D-Ribulose 5-phosphate. D-Ribulose 5-phosphate <=> D-Xylulose 5-phosphate (R01529, EC 5.1.3.1). Catalysed by ribulose-phosphate 3-epimerase: Calkro_1647.
Step 5: D-Ribulose 5-phosphate <=> D-Ribose 5-phosphate. D-Ribose 5-phosphate <=> D-Ribulose 5-phosphate (R01056, EC 5.3.1.6). Catalysed by ribose 5-phosphate isomerase B: Calkro_1994.

Citrate cycle, first carbon oxidation, oxaloacetate => 2-oxoglutarate (module M00010, complete in this genome)
Step 1: Oxaloacetate + Acetyl-CoA => Citrate. Citrate + CoA <=> Acetyl-CoA + H2O + Oxaloacetate (R00351, EC 2.3.3.3). Catalysed by citrate (Re)-synthase: Calkro_0420, Calkro_2113, Calkro_2129.
Step 2: Citrate => Isocitrate. Citrate <=> cis-Aconitate + H2O (R01325, EC 4.2.1.3). Catalysed by aconitate hydratase: Calkro_2109. Then: Isocitrate <=> cis-Aconitate + H2O (R01900, EC 4.2.1.3). Catalysed by aconitate hydratase: Calkro_2109. Alternatively: Citrate <=> Isocitrate (R01324, EC 4.2.1.3). Catalysed by aconitate hydratase: Calkro_2109.
Step 3: Isocitrate => 2-Oxoglutarate. Isocitrate + NAD+ <=> 2-Oxoglutarate + CO2 + NADH + H+ (R00709, EC 1.1.1.41). Catalysed by isocitrate dehydrogenase (NAD+): Calkro_2108.

Proline biosynthesis, glutamate => proline (module M00015, complete in this genome)
Step 1: L-Glutamate => L-Glutamyl 5-phosphate. ATP + L-Glutamate <=> ADP + L-Glutamyl 5-phosphate (R00239, EC 2.7.2.11). Catalysed by glutamate 5-kinase: Calkro_1080.
Step 2: L-Glutamyl 5-phosphate => L-Glutamate 5-semialdehyde. L-Glutamate 5-semialdehyde + Orthophosphate + NADP+ <=> L-Glutamyl 5-phosphate + NADPH + H+ (R03313, EC 1.2.1.41). Catalysed by glutamate-5-semialdehyde dehydrogenase: Calkro_1081.
Step 3: L-Glutamate 5-semialdehyde => (S)-1-Pyrroline-5-carboxylate. L-Glutamate 5-semialdehyde <=> (S)-1-Pyrroline-5-carboxylate + H2O (R03314). Non-enzymatic.
Step 4: (S)-1-Pyrroline-5-carboxylate => L-Proline. L-Proline + NADP+ <=> (S)-1-Pyrroline-5-carboxylate + NADPH + H+ (R01251, EC 1.5.1.2). Catalysed by pyrroline-5-carboxylate reductase: Calkro_1362.

Arginine biosynthesis, ornithine => arginine (module M00844, complete in this genome)
Step 1: Carbamoyl phosphate + L-Ornithine => L-Citrulline. Carbamoyl phosphate + L-Ornithine <=> Orthophosphate + L-Citrulline (R01398, EC 2.1.3.3). Catalysed by ornithine carbamoyltransferase: Calkro_1172.
Step 2: L-Citrulline + L-Aspartate => N-(L-Arginino)succinate. ATP + L-Citrulline + L-Aspartate <=> AMP + Diphosphate + N-(L-Arginino)succinate (R01954, EC 6.3.4.5). Catalysed by argininosuccinate synthase: Calkro_1451.
Step 3: N-(L-Arginino)succinate => L-Arginine + Fumarate. N-(L-Arginino)succinate <=> Fumarate + L-Arginine (R01086, EC 4.3.2.1). Catalysed by argininosuccinate lyase: Calkro_1452.

Cysteine biosynthesis, serine => cysteine (module M00021, complete in this genome)
Step 1: L-Serine => O-Acetyl-L-serine. L-Serine + Acetyl-CoA <=> O-Acetyl-L-serine + CoA (R00586, EC 2.3.1.30). Catalysed by serine O-acetyltransferase: Calkro_0392.
Step 2: O-Acetyl-L-serine + Hydrogen sulfide => L-Cysteine. O-Acetyl-L-serine + Hydrogen sulfide <=> L-Cysteine + Acetate (R00897, EC 2.5.1.47). Catalysed by cysteine synthase: Calkro_1110, Calkro_1531.

Lysine biosynthesis, succinyl-DAP pathway, aspartate => lysine (module M00016, partly present)
Step 1: L-Aspartate => 4-Phospho-L-aspartate. Reaction R00480 (Calkro_0731), as in step 1 of module M00527.
Step 2: 4-Phospho-L-aspartate => L-Aspartate 4-semialdehyde. Reaction R02291 (Calkro_1562), as in step 2 of module M00527.
Step 3: L-Aspartate 4-semialdehyde => (2S,4S)-4-Hydroxy-2,3,4,5-tetrahydrodipicolinate. Reaction R10147 (Calkro_1563), as in step 3 of module M00527.
Step 4: (2S,4S)-4-Hydroxy-2,3,4,5-tetrahydrodipicolinate => 2,3,4,5-Tetrahydrodipicolinate. Reaction R04198 (Calkro_1564), as in step 4 of module M00527. Alternatively: Reaction R04199 (Calkro_1564), as in step 4 of module M00527.
Step 5: 2,3,4,5-Tetrahydrodipicolinate => N-Succinyl-2-L-amino-6-oxoheptanedioate. Reaction R04365. No gene is listed for this step.
Step 6: N-Succinyl-2-L-amino-6-oxoheptanedioate => N-Succinyl-LL-2,6-diaminoheptanedioate. N-Succinyl-LL-2,6-diaminoheptanedioate + 2-Oxoglutarate <=> N-Succinyl-2-L-amino-6-oxoheptanedioate + L-Glutamate (R04475, EC 2.6.1.17). Catalysed by acetylornithine/N-succinyldiaminopimelate aminotransferase: Calkro_0877.
Step 7: N-Succinyl-LL-2,6-diaminoheptanedioate => LL-2,6-Diaminoheptanedioate. N-Succinyl-LL-2,6-diaminoheptanedioate + H2O <=> Succinate + LL-2,6-Diaminoheptanedioate (R02734, EC 3.5.1.18). Catalysed by succinyl-diaminopimelate desuccinylase: Calkro_2205.
Step 8: LL-2,6-Diaminoheptanedioate => meso-2,6-Diaminoheptanedioate. Reaction R02735 (Calkro_0517), as in step 6 of module M00527.
Step 9: meso-2,6-Diaminoheptanedioate => L-Lysine. Reaction R00451 (Calkro_1863), as in step 7 of module M00527.

Methionine biosynthesis, aspartate => homoserine => methionine (module M00017, partly present)
Step 1: L-Aspartate => 4-Phospho-L-aspartate. Reaction R00480 (Calkro_0731), as in step 1 of module M00527.
Step 2: 4-Phospho-L-aspartate => L-Aspartate 4-semialdehyde. Reaction R02291 (Calkro_1562), as in step 2 of module M00527.
Step 3: L-Aspartate 4-semialdehyde => L-Homoserine. Reaction R01773 (Calkro_0733), as in step 3 of module M00018. Alternatively: Reaction R01775 (Calkro_0733), as in step 3 of module M00018.
Step 4: L-Homoserine => O-Succinyl-L-homoserine. Succinyl-CoA + L-Homoserine <=> CoA + O-Succinyl-L-homoserine (R01777, EC 2.3.1.46). Catalysed by homoserine O-acetyltransferase/O-succinyltransferase: Calkro_1572.
Step 5: O-Succinyl-L-homoserine => L-Cystathionine. Reaction R03260. No gene is listed for this step.
Step 6: From the product of step 3: L-Homoserine => O-Phospho-L-homoserine. Reaction R01771 (Calkro_0732), as in step 4 of module M00018.
Step 7: O-Phospho-L-homoserine => L-Cystathionine. Reaction R13363. No gene is listed for this step.
Step 8: L-Cystathionine => L-Homocysteine. Reaction R01286. No gene is listed for this step.
Step 9: L-Homocysteine => L-Methionine. 5-Methyltetrahydrofolate + L-Homocysteine <=> Tetrahydrofolate + L-Methionine (R00946, EC 2.1.1.13). Catalysed by methionine synthase / methylenetetrahydrofolate reductase (NADH): Calkro_2295. Alternatively: 5-Methyltetrahydropteroyltri-L-glutamate + L-Homocysteine <=> Tetrahydropteroyltri-L-glutamate + L-Methionine (R04405, EC 2.1.1.14). Catalysed by 5-methyltetrahydropteroyltriglutamate--homocysteine methyltransferase: Calkro_0302.

Shikimate pathway, phosphoenolpyruvate + erythrose-4P => chorismate (module M00022, partly present)
Step 1: Phosphoenolpyruvate + D-Erythrose 4-phosphate => 2-Dehydro-3-deoxy-D-arabino-heptonate 7-phosphate. Phosphoenolpyruvate + D-Erythrose 4-phosphate + H2O <=> 2-Dehydro-3-deoxy-D-arabino-heptonate 7-phosphate + Orthophosphate (R01826, EC 2.5.1.54). Catalysed by 3-deoxy-7-phosphoheptulonate synthase: Calkro_1808.
Step 2: 2-Dehydro-3-deoxy-D-arabino-heptonate 7-phosphate => 3-Dehydroquinate. 2-Dehydro-3-deoxy-D-arabino-heptonate 7-phosphate <=> 3-Dehydroquinate + Orthophosphate (R03083, EC 4.2.3.4). Catalysed by 3-dehydroquinate synthase: Calkro_1351.
Step 3: 3-Dehydroquinate => 3-Dehydroshikimate. 3-Dehydroquinate <=> 3-Dehydroshikimate + H2O (R03084, EC 4.2.1.10). Catalysed by 3-dehydroquinate dehydratase II: Calkro_1017.
Step 4: 3-Dehydroshikimate => Shikimate. Reaction R02413. No gene is listed for this step.
Step 5: Shikimate => Shikimate 3-phosphate. ATP + Shikimate <=> ADP + Shikimate 3-phosphate (R02412, EC 2.7.1.71). Catalysed by shikimate kinase: Calkro_1015.
Step 6: Shikimate 3-phosphate => 5-O-(1-Carboxyvinyl)-3-phosphoshikimate. Phosphoenolpyruvate + Shikimate 3-phosphate <=> Orthophosphate + 5-O-(1-Carboxyvinyl)-3-phosphoshikimate (R03460, EC 2.5.1.19). Catalysed by 3-phosphoshikimate 1-carboxyvinyltransferase: Calkro_1810.
Step 7: 5-O-(1-Carboxyvinyl)-3-phosphoshikimate => Chorismate. 5-O-(1-Carboxyvinyl)-3-phosphoshikimate <=> Chorismate + Orthophosphate (R01714, EC 4.2.3.5). Catalysed by chorismate synthase: Calkro_1422.

Arginine biosynthesis, glutamate => acetylcitrulline => arginine (module M00845, partly present)
Step 1: L-Glutamate => N-Acetyl-L-glutamate. Reaction R00259. No gene is listed for this step.
Step 2: N-Acetyl-L-glutamate => N-Acetyl-L-glutamate 5-phosphate. ATP + N-Acetyl-L-glutamate <=> ADP + N-Acetyl-L-glutamate 5-phosphate (R02649, EC 2.7.2.8). Catalysed by acetylglutamate kinase: Calkro_1616.
Step 3: N-Acetyl-L-glutamate 5-phosphate => N-Acetyl-L-glutamate 5-semialdehyde. N-Acetyl-L-glutamate 5-semialdehyde + Orthophosphate + NADP+ <=> N-Acetyl-L-glutamate 5-phosphate + NADPH + H+ (R03443, EC 1.2.1.38). Catalysed by N-acetyl-gamma-glutamyl-phosphate reductase: Calkro_1615.
Step 4: N-Acetyl-L-glutamate 5-semialdehyde => N-Acetylornithine. N-Acetylornithine + 2-Oxoglutarate <=> N-Acetyl-L-glutamate 5-semialdehyde + L-Glutamate (R02283, EC 2.6.1.11). Catalysed by acetylornithine/N-succinyldiaminopimelate aminotransferase: Calkro_0877.
Step 5: N-Acetylornithine + Carbamoyl phosphate => N-Acetyl-L-citrulline. Reaction R07245. No gene is listed for this step.
Step 6: N-Acetyl-L-citrulline => L-Citrulline. Reaction R09107. No gene is listed for this step.
Step 7: L-Citrulline + L-Aspartate => N-(L-Arginino)succinate. Reaction R01954 (Calkro_1451), as in step 2 of module M00844.
Step 8: N-(L-Arginino)succinate => L-Arginine + Fumarate. Reaction R01086 (Calkro_1452), as in step 3 of module M00844.

Phenylalanine biosynthesis, chorismate => phenylpyruvate => phenylalanine (module M00024, partly present)
Step 1: Chorismate <=> Prephenate (R01715, EC 5.4.99.5). Catalysed by chorismate mutase: Calkro_1377; chorismate mutase: Calkro_0734.
Step 2: Prephenate => Phenylpyruvate. Prephenate <=> Phenylpyruvate + H2O + CO2 (R01373, EC 4.2.1.51). Catalysed by prephenate dehydratase: Calkro_1776.
Step 3: Phenylpyruvate => L-Phenylalanine. L-Phenylalanine + 2-Oxoglutarate <=> Phenylpyruvate + L-Glutamate (R00694, EC 2.6.1.1, 2.6.1.9). Catalysed by aspartate aminotransferase: Calkro_1569; histidinol-phosphate aminotransferase: Calkro_1233, Calkro_1807.

Tyrosine biosynthesis, chorismate => HPP => tyrosine (module M00025, partly present)
Step 1: Chorismate => Prephenate. Reaction R01715 (Calkro_1377, Calkro_0734), as in step 1 of module M00024.
Step 2: Prephenate => 3-(4-Hydroxyphenyl)pyruvate. Prephenate + NAD+ <=> 3-(4-Hydroxyphenyl)pyruvate + CO2 + NADH + H+ (R01728, EC 1.3.1.12). Catalysed by prephenate dehydrogenase: Calkro_1809.
Step 3: 3-(4-Hydroxyphenyl)pyruvate => L-Tyrosine. L-Tyrosine + 2-Oxoglutarate <=> 3-(4-Hydroxyphenyl)pyruvate + L-Glutamate (R00734, EC 2.6.1.1, 2.6.1.9). Catalysed by aspartate aminotransferase: Calkro_1569; histidinol-phosphate aminotransferase: Calkro_1233, Calkro_1807.

Isoleucine biosynthesis, pyruvate => 2-oxobutanoate (module M00535, partly present)
Step 1: Pyruvate => (R)-2-Methylmalate. Reaction R07399. No gene is listed for this step.
Step 2: (R)-2-Methylmalate => 2-Methylmaleate. (R)-2-Methylmalate <=> 2-Methylmaleate + H2O (R03896, EC 4.2.1.35). Catalysed by 3-isopropylmalate/(R)-2-methylmalate dehydratase large subunit: Calkro_0531; 3-isopropylmalate/(R)-2-methylmalate dehydratase small subunit: Calkro_0532.
Step 3: 2-Methylmaleate => D-erythro-3-Methylmalate. 2-Methylmaleate + H2O <=> D-erythro-3-Methylmalate (R03898, EC 4.2.1.35). Catalysed by 3-isopropylmalate/(R)-2-methylmalate dehydratase large subunit: Calkro_0531; 3-isopropylmalate/(R)-2-methylmalate dehydratase small subunit: Calkro_0532.
Step 4: D-erythro-3-Methylmalate => 2-Oxobutanoate. 2-Oxobutanoate + CO2 + NADH + H+ <=> D-erythro-3-Methylmalate + NAD+ (R00994, EC 1.1.1.85). Catalysed by 3-isopropylmalate dehydrogenase: Calkro_0533.

Serine biosynthesis, glycerate-3P => serine (module M00020, partly present)
Step 1: 3-Phospho-D-glycerate <=> 3-Phosphonooxypyruvate. 3-Phospho-D-glycerate + NAD+ <=> 3-Phosphonooxypyruvate + NADH + H+ (R01513, EC 1.1.1.95). Catalysed by D-3-phosphoglycerate dehydrogenase / 2-oxoglutarate reductase: Calkro_0510.
Step 2: 3-Phosphonooxypyruvate <=> O-Phospho-L-serine. Reaction R04173. No gene is listed for this step.
Step 3: O-Phospho-L-serine => L-Serine. O-Phospho-L-serine + H2O <=> L-Serine + Orthophosphate (R00582, EC 3.1.3.3). Catalysed by phosphoserine phosphatase: Calkro_1379.

Formaldehyde assimilation, ribulose monophosphate pathway (module M00345, partly present)
Step 1: D-Ribulose 5-phosphate + Formaldehyde <=> D-arabino-Hex-3-ulose 6-phosphate. Reaction R05338. No gene is listed for this step.
Step 2: D-arabino-Hex-3-ulose 6-phosphate <=> D-Fructose 6-phosphate. Reaction R05339. No gene is listed for this step.
Step 3: D-Fructose 6-phosphate <=> D-Fructose 1,6-bisphosphate. ATP + D-Fructose 6-phosphate <=> ADP + D-Fructose 1,6-bisphosphate (R00756, EC 2.7.1.11). Catalysed by 6-phosphofructokinase 1: Calkro_1436; ATP-dependent phosphofructokinase / diphosphate-dependent phosphofructokinase: Calkro_0890.
Step 4: D-Fructose 1,6-bisphosphate <=> D-Glyceraldehyde 3-phosphate. D-Fructose 1,6-bisphosphate <=> Glycerone phosphate + D-Glyceraldehyde 3-phosphate (R01068, EC 4.1.2.13). Catalysed by fructose-bisphosphate aldolase, class II: Calkro_0142, Calkro_0560, Calkro_2005.

Further reactions
* L-Methionine => S-Adenosyl-L-methionine. Orthophosphate + Diphosphate + S-Adenosyl-L-methionine <=> ATP + L-Methionine + H2O (R00177, EC 2.5.1.6). Catalysed by S-adenosylmethionine synthetase: Calkro_1946.
* L-Arogenate => L-Phenylalanine. L-Arogenate <=> L-Phenylalanine + H2O + CO2 (R00691, EC 4.2.1.51). Catalysed by prephenate dehydratase: Calkro_1776.
* D-Ribose 5-phosphate => 5-Phospho-alpha-D-ribose 1-diphosphate. ATP + D-Ribose 5-phosphate <=> AMP + 5-Phospho-alpha-D-ribose 1-diphosphate (R01049, EC 2.7.6.1). Catalysed by ribose-phosphate pyrophosphokinase: Calkro_1990.
* 3-Methyl-2-oxobutanoic acid => alpha-Isopropylmalate. alpha-Isopropylmalate + CoA <=> Acetyl-CoA + 3-Methyl-2-oxobutanoic acid + H2O (R01213, EC 2.3.3.13). Catalysed by 2-isopropylmalate synthase: Calkro_2140, Calkro_2142.
* alpha-Isopropylmalate => (2R,3S)-3-Isopropylmalate. (2R,3S)-3-Isopropylmalate <=> alpha-Isopropylmalate (R10170, EC 4.2.1.33). Catalysed by 3-isopropylmalate/(R)-2-methylmalate dehydratase large subunit: Calkro_0531; 3-isopropylmalate/(R)-2-methylmalate dehydratase small subunit: Calkro_0532.
* (2R,3S)-3-Isopropylmalate => 4-Methyl-2-oxopentanoate. (2R,3S)-3-Isopropylmalate + NAD+ <=> 4-Methyl-2-oxopentanoate + CO2 + NADH + H+ (R10052, EC 1.1.1.85). Catalysed by 3-isopropylmalate dehydrogenase: Calkro_0533.
* L-Aspartate <=> Oxaloacetate. L-Aspartate + 2-Oxoglutarate <=> Oxaloacetate + L-Glutamate (R00355, EC 2.6.1.1). Catalysed by aspartate aminotransferase: Calkro_1569.
* L-Aspartate => L-Asparagine. ATP + L-Aspartate + L-Glutamine + H2O <=> AMP + Diphosphate + L-Asparagine + L-Glutamate (R00578, EC 6.3.5.4). Catalysed by asparagine synthase (glutamine-hydrolysing): Calkro_1175.
* L-Glutamate => L-Glutamine. ATP + L-Glutamate + Ammonia <=> ADP + Orthophosphate + L-Glutamine (R00253, EC 6.3.1.2). Catalysed by glutamine synthetase: Calkro_1983.
* L-Glutamine => L-Glutamate. 2 L-Glutamate + NADP+ <=> L-Glutamine + 2-Oxoglutarate + NADPH + H+ (R00114, EC 1.4.1.13). Catalysed by glutamate synthase (NADPH) small chain: Calkro_1982.
* Glycine <=> L-Serine. 5,10-Methylenetetrahydrofolate + Glycine + H2O <=> Tetrahydrofolate + L-Serine (R00945, EC 2.1.2.1). Catalysed by glycine hydroxymethyltransferase: Calkro_1634.
* (S)-1-Pyrroline-5-carboxylate => L-Proline. L-Proline + NAD+ <=> (S)-1-Pyrroline-5-carboxylate + NADH + H+ (R01248, EC 1.5.1.2). Catalysed by pyrroline-5-carboxylate reductase: Calkro_1362.
* O-Phospho-L-serine => L-Cysteine. O-Phospho-L-serine + Hydrogen sulfide <=> L-Cysteine + Orthophosphate (R07274, EC 2.5.1.47). Catalysed by cysteine synthase: Calkro_1110, Calkro_1531.
* L-Histidinol => L-Histidine. L-Histidinol + 2 NAD+ + H2O <=> L-Histidine + 2 NADH + 2 H+ (R01158, EC 1.1.1.23). Catalysed by histidinol dehydrogenase: Calkro_1232.
* L-Leucine <=> 4-Methyl-2-oxopentanoate. L-Leucine + 2-Oxoglutarate <=> 4-Methyl-2-oxopentanoate + L-Glutamate (R01090, EC 2.6.1.42). Catalysed by branched-chain amino acid aminotransferase: Calkro_1962.

Modules complete in this genome
* Lysine biosynthesis, DAP aminotransferase pathway, aspartate => lysine (M00527)
* Valine/isoleucine biosynthesis, pyruvate => valine / 2-oxobutanoate => isoleucine (M00019)
* Cysteine biosynthesis, serine => cysteine (M00021)
* Tryptophan biosynthesis, chorismate => tryptophan (M00023)
* Histidine biosynthesis, PRPP => histidine (M00026)
* Citrate cycle, first carbon oxidation, oxaloacetate => 2-oxoglutarate (M00010)
* Glycolysis, core module involving three-carbon compounds (M00002)
* PRPP biosynthesis, ribose-5P => PRPP (M00005)
* Pentose phosphate pathway, non-oxidative phase, fructose-6P => ribose-5P (M00007)
* Proline biosynthesis, glutamate => proline (M00015)
* Threonine biosynthesis, aspartate => homoserine => threonine (M00018)
* Leucine biosynthesis, 2-oxoisovalerate => 2-oxoisocaproate (M00432)
* Arginine biosynthesis, ornithine => arginine (M00844)
